Pentose phosphate pathway in Nevskia ramosa DSM 11499
Subsystem of AGORA 1.03 Nevskia ramosa DSM 11499, a genome-scale metabolic model of Nevskia ramosa DSM 11499. It holds 17 reactions and 14 genes.

1. 5-dehydro-D-gluconate reductase, EC 1.1.1, 1.1.1.69
   5-Dehydro-D-gluconate + H+ + NADPH <=> D-gluconate + NADP+  (cytosol)
   Genes: g.207204.CDS.3900

2. beta-D-Glucose-6-phosphateNADP+ 1-oxoreductase, EC 1.1.1.363, 1.1.1.49
   beta-D-glucose 6-phosphate + NADP+ <=> 6-phospho-D-glucono-1,5-lactone + H+ + NADPH  (cytosol)
   Genes: g.207204.CDS.3169

3. Glucose 6-Phosphate Dehydrogenase, EC 1.1.1.363, 1.1.1.49
   D-Glucose 6-phosphate + NADP+ <=> 6-phospho-D-glucono-1,5-lactone + H+ + NADPH  (cytosol)
   Genes: g.207204.CDS.3169

4. 6-Phosphogluconolactonase, EC 3.1.1.31
   6-phospho-D-glucono-1,5-lactone + H2O => 6-Phospho-D-gluconate + H+  (cytosol)
   Genes: g.207204.CDS.2962

5. 6-phosphogluconate dehydratase, EC 4.2.1.12
   6-Phospho-D-gluconate => 2-Dehydro-3-deoxy-D-gluconate 6-phosphate + H2O  (cytosol)
   Genes: g.207204.CDS.3661

6. 2-dehydro-3-deoxy-D-gluconate-6-phosphate
   2-Dehydro-3-deoxy-D-gluconate 6-phosphate <=> Glyceraldehyde 3-phosphate + pyruvate  (cytosol)
   Genes: g.207204.CDS.3888 and g.207204.CDS.3888

7. Transaldolase, EC 2.2.1.2
   Glyceraldehyde 3-phosphate + Sedoheptulose 7-phosphate <=> D-Erythrose 4-phosphate + D-Fructose 6-phosphate  (cytosol)
   Genes: g.207204.CDS.1636

8. Sedoheptulose 1,7-bisphosphate D-glyceraldehyde-3-phosphate-lyase, EC 4.1.2, 4.1.2.13
   Sedoheptulose 1,7-bisphosphate <=> Dihydroxyacetone phosphate + D-Erythrose 4-phosphate  (cytosol)
   Genes: g.207204.CDS.923

9. Transketolase, EC 2.2.1.1
   D-Erythrose 4-phosphate + D-xylulose 5-phosphate(2-) <=> D-Fructose 6-phosphate + Glyceraldehyde 3-phosphate  (cytosol)
   Genes: g.207204.CDS.605

10. Transketolase, EC 2.2.1.1
   alpha-D-Ribose 5-phosphate + D-xylulose 5-phosphate(2-) <=> Glyceraldehyde 3-phosphate + Sedoheptulose 7-phosphate  (cytosol)
   Genes: g.207204.CDS.605

11. ATPSedoheptulose 7-phosphate 1-phosphotransferase, EC 2.7.1, 2.7.1.11
   ATP + Sedoheptulose 7-phosphate => ADP + H+ + Sedoheptulose 1,7-bisphosphate  (cytosol)
   Genes: g.207204.CDS.1329

12. Phosphopentomutase, EC 5.4.2, 5.4.2.2, 5.4.2.7
   alpha-D-Ribose 1-phosphate <=> alpha-D-Ribose 5-phosphate  (cytosol)
   Genes: g.207204.CDS.71

13. Phosphoribosylpyrophosphate Synthetase, EC 2.7.6.1
   ATP + alpha-D-Ribose 5-phosphate <=> AMP + H+ + 5-Phospho-alpha-D-ribose 1-diphosphate  (cytosol)
   Genes: g.207204.CDS.2360

14. Ribose-5-Phosphate Isomerase, EC 5.3.1.6
   alpha-D-Ribose 5-phosphate <=> D-ribulose 5-phosphate(2-)  (cytosol)
   Genes: g.207204.CDS.3160

15. Ribulose 5-Phosphate 3-Epimerase, EC 5.1.3.1
   D-ribulose 5-phosphate(2-) <=> D-xylulose 5-phosphate(2-)  (cytosol)
   Genes: g.207204.CDS.246 or g.207204.CDS.1830

16. Ribokinase, EC 2.7.1.15
   ATP + D-ribose => ADP + H+ + alpha-D-Ribose 5-phosphate  (cytosol)

17. 2-Deoxy-D-Ribose 1-Phosphate 1, 5-Phosphomutase Ec:5.4.2.7
   2-Deoxy-D-ribose 1-phosphate <=> 2-deoxy-D-ribose 5-phosphate(2-)  (cytosol)
   Genes: g.207204.CDS.71